A KEGG organism pathway
Organism: Campylobacter jejuni subsp. jejuni 81116 (Prokaryotes > Bacteria > Campylobacterota > Campylobacter)
Genes are placed on KEGG's reference pathway by orthology. The organism may not use every step.

Reaction sequence 1
(1) L-Glutamate => L-Glutamyl 5-phosphate. ATP + L-Glutamate <=> ADP + L-Glutamyl 5-phosphate (R00239, EC 2.7.2.11). Catalysed by glutamate 5-kinase: proB (C8J_0090).
(2) L-Glutamyl 5-phosphate => L-Glutamate 5-semialdehyde. L-Glutamate 5-semialdehyde + Orthophosphate + NADP+ <=> L-Glutamyl 5-phosphate + NADPH + H+ (R03313, EC 1.2.1.41). Catalysed by glutamate-5-semialdehyde dehydrogenase: proA (C8J_0519).
(3) L-Glutamate 5-semialdehyde <=> (S)-1-Pyrroline-5-carboxylate. L-Glutamate 5-semialdehyde <=> (S)-1-Pyrroline-5-carboxylate + H2O (R03314). Non-enzymatic.
(4) (S)-1-Pyrroline-5-carboxylate <=> L-Proline. L-Proline + NADP+ <=> (S)-1-Pyrroline-5-carboxylate + NADPH + H+ (R01251, EC 1.5.1.2). Catalysed by pyrroline-5-carboxylate reductase: proC (C8J_1017).

Reaction sequence 2
(1) L-Proline => (S)-1-Pyrroline-5-carboxylate. L-Proline + Quinone <=> (S)-1-Pyrroline-5-carboxylate + Hydroquinone (R01253, EC 1.5.5.2). Catalysed by RHH-type transcriptional regulator, proline utilization regulon repressor / proline dehydrogenase / delta 1-pyrroline-5-carboxylate dehydrogenase: C8J_1406.
(2) (S)-1-Pyrroline-5-carboxylate <=> L-Glutamate 5-semialdehyde. L-Glutamate 5-semialdehyde <=> (S)-1-Pyrroline-5-carboxylate + H2O (R03314). Non-enzymatic.
(3) L-Glutamate 5-semialdehyde => L-Glutamate. L-Glutamate 5-semialdehyde + NADP+ + H2O <=> L-Glutamate + NADPH + H+ (R13148, EC 1.2.1.88). Catalysed by RHH-type transcriptional regulator, proline utilization regulon repressor / proline dehydrogenase / delta 1-pyrroline-5-carboxylate dehydrogenase: C8J_1406.

Further reactions
* L-Arginine => Agmatine. L-Arginine <=> Agmatine + CO2 (R00566, EC 4.1.1.19). Catalysed by arginine decarboxylase: speA (C8J_0715).
* (S)-1-Pyrroline-5-carboxylate <=> L-Proline. L-Proline + NAD+ <=> (S)-1-Pyrroline-5-carboxylate + NADH + H+ (R01248, EC 1.5.1.2). Catalysed by pyrroline-5-carboxylate reductase: proC.
* Agmatine => N-Carbamoylputrescine. Agmatine + H2O <=> N-Carbamoylputrescine + Ammonia (R01416, EC 3.5.3.12). Catalysed by agmatine deiminase: C8J_0892.
* N-Carbamoylputrescine => Putrescine. N-Carbamoylputrescine + H2O <=> Putrescine + CO2 + Ammonia (R01152, EC 3.5.1.53). Catalysed by N-carbamoylputrescine amidase: C8J_0890.
* Carboxyspermidine => Spermidine. Carboxyspermidine <=> Spermidine + CO2 (R09081, EC 4.1.1.96). Catalysed by carboxynorspermidine decarboxylase: nspC (C8J_1418).
* N1-[(S)-3-amino-3-carboxypropyl]agmatine => N1-(3-Aminopropyl)agmatine. N1-[(S)-3-amino-3-carboxypropyl]agmatine <=> N1-(3-Aminopropyl)agmatine + CO2 (R13284, EC 4.1.1.127). Catalysed by carboxyaminopropylagmatine decarboxylase: nspC.
* L-Glutamate 5-semialdehyde => L-Glutamate. L-Glutamate 5-semialdehyde + NAD+ + H2O <=> L-Glutamate + NADH + H+ (R00245, EC 1.2.1.88). Catalysed by RHH-type transcriptional regulator, proline utilization regulon repressor / proline dehydrogenase / delta 1-pyrroline-5-carboxylate dehydrogenase: C8J_1406.
* (S)-1-Pyrroline-5-carboxylate => L-Glutamate. (S)-1-Pyrroline-5-carboxylate + NAD+ + 2 H2O <=> L-Glutamate + NADH + H+ (R00707, EC 1.2.1.88). Catalysed by RHH-type transcriptional regulator, proline utilization regulon repressor / proline dehydrogenase / delta 1-pyrroline-5-carboxylate dehydrogenase: C8J_1406.
* L-1-Pyrroline-3-hydroxy-5-carboxylate => Hydroxyproline. Hydroxyproline + NAD+ <=> L-1-Pyrroline-3-hydroxy-5-carboxylate + NADH + H+ (R03291, EC 1.5.1.2). Catalysed by pyrroline-5-carboxylate reductase: proC.
* L-1-Pyrroline-3-hydroxy-5-carboxylate => Hydroxyproline. Hydroxyproline + NADP+ <=> L-1-Pyrroline-3-hydroxy-5-carboxylate + NADPH + H+ (R03293, EC 1.5.1.2). Catalysed by pyrroline-5-carboxylate reductase: proC.
* L-4-Hydroxyglutamate semialdehyde => L-erythro-4-Hydroxyglutamate. L-erythro-4-Hydroxyglutamate + NADH + H+ <=> L-4-Hydroxyglutamate semialdehyde + NAD+ + H2O (R05051, EC 1.2.1.88). Catalysed by RHH-type transcriptional regulator, proline utilization regulon repressor / proline dehydrogenase / delta 1-pyrroline-5-carboxylate dehydrogenase: C8J_1406.
* L-erythro-4-Hydroxyglutamate => (4R)-4-Hydroxy-2-oxoglutarate. L-erythro-4-Hydroxyglutamate + 2-Oxoglutarate <=> (4R)-4-Hydroxy-2-oxoglutarate + L-Glutamate (R05052, EC 2.6.1.1). Catalysed by aspartate aminotransferase: aspB (C8J_0713).
* L-1-Pyrroline-3-hydroxy-5-carboxylate => L-erythro-4-Hydroxyglutamate. L-1-Pyrroline-3-hydroxy-5-carboxylate + NAD+ + 2 H2O <=> L-erythro-4-Hydroxyglutamate + NADH + H+ (R04444, EC 1.2.1.88). Catalysed by RHH-type transcriptional regulator, proline utilization regulon repressor / proline dehydrogenase / delta 1-pyrroline-5-carboxylate dehydrogenase: C8J_1406.
* L-1-Pyrroline-3-hydroxy-5-carboxylate => L-erythro-4-Hydroxyglutamate. L-1-Pyrroline-3-hydroxy-5-carboxylate + NADP+ + 2 H2O <=> L-erythro-4-Hydroxyglutamate + NADPH + H+ (R04445, EC 1.2.1.88). Catalysed by RHH-type transcriptional regulator, proline utilization regulon repressor / proline dehydrogenase / delta 1-pyrroline-5-carboxylate dehydrogenase: C8J_1406.
* Carboxynorspermidine => Norspermidine. Carboxynorspermidine <=> Norspermidine + CO2 (R09082, EC 4.1.1.96). Catalysed by carboxynorspermidine decarboxylase: nspC.

The pathway described above: Arginine and proline metabolism - Campylobacter jejuni subsp. jejuni 81116
KEGG pathway cju00330
Class: Metabolism > Amino acid metabolism

Modules complete in this genome
* Proline biosynthesis, glutamate => proline (M00015)
* Proline degradation, proline => glutamate (M00970)
